Methionine Biosynthesis in Methylococcus capsulatus str. Bath
Subsystem of Methylococcus capsulatus str. Bath SEED model (ModelSEED/ProjectNotebooks), a genome-scale metabolic model of Methylococcus capsulatus str. Bath. It holds 15 reactions and 15 genes.

reaction | equation | compartment | EC | gene rule | PMID
O-Acetyl-L-homoserine acetate-lyase (adding methanethiol) | H2S2O3 + O-Acetyl-L-homoserine + trdrd <=> Acetate + Sulfite + Homocysteine + trdox | cytosol | 2.5.1.49 | peg.2425 | -
cysteine synthase (Thiosulfate) | H2S2O3 + O-Acetyl-L-serine + trdrd <=> Acetate + Sulfite + L-Cysteine + trdox | cytosol | 4.2.99.8 | (peg.1712) or (peg.1920) | -
S-Adenosyl-L-homocysteine hydrolase | H2O + S-Adenosyl-homocysteine <=> Homocysteine + Adenosine | cytosol | 3.3.1.1 | peg.327 | -
5-Methyltetrahydrofolate:L-homocysteine S-methyltransferase | Homocysteine + 5-Methyltetrahydrofolate <=> L-Methionine + Tetrahydrofolate | cytosol | 2.1.1.13 | peg.1047 | -
5-Methyltetrahydropteroyltri-L-glutamate:L-homocysteine | Homocysteine + 5-Methyltetrahydropteroyltri-L-glutamate <=> L-Methionine + Tetrahydropteroyltri-L-glutamate | cytosol | 2.1.1.14 | peg.2203 | -
ATP:L-methione S-adenosyltransferase | H2O + ATP + L-Methionine => Phosphate + PPi + S-Adenosyl-L-methionine | cytosol | 2.5.1.6 | (peg.328) or (peg.944) | -
O-Succinyl-L-homoserine succinate-lyase (adding cysteine) | H2S + O-Succinyl-L-homoserine <=> Succinate + H+ + Homocysteine | cytosol | 2.5.1.48 | peg.2425 | -
5-methyltetrahydrofolate:NAD+ oxidoreductase | NAD + 5-Methyltetrahydrofolate <=> NADH + H+ + 5-10-Methylenetetrahydrofolate | cytosol | 1.5.1.20 | peg.326 | -
5-methyltetrahydrofolate:NADP+ oxidoreductase | NADP + 5-Methyltetrahydrofolate <=> NADPH + H+ + 5-10-Methylenetetrahydrofolate | cytosol | 1.5.1.20 | peg.326 | -
L-Homoserine:NADP+ oxidoreductase | NADP + L-Homoserine <=> NADPH + H+ + L-Aspartate4-semialdehyde | cytosol | 1.1.1.3 | peg.1212 | -
O-Acetyl-L-homoserine acetate-lyase (adding methanethiol) | H2S + O-Acetyl-L-homoserine => Acetate + H+ + Homocysteine | cytosol | 2.5.1.49 | peg.2425 | -
serine O-acetyltransferase | Acetyl-CoA + L-Serine => CoA + O-Acetyl-L-serine | cytosol | 2.3.1.30 | (peg.1579) or (peg.2541) or (peg.872) | -
O3-Acetyl-L-serine acetate-lyase (adding hydrogen sulfide) | H2S + O-Acetyl-L-serine => Acetate + H+ + L-Cysteine | cytosol | 2.5.1.47 | (peg.1712) or (peg.1920) | -
S-Adenosyl-L-homocysteine homocysteinylribohydrolase | H2O + S-Adenosyl-homocysteine <=> Adenine + S-Ribosylhomocysteine | cytosol | 3.2.2.9 | peg.1601 | -
Succinyl-CoA:L-homoserine O-succinyltransferase | Succinyl-CoA + L-Homoserine => CoA + O-Succinyl-L-homoserine | cytosol | 2.3.1.46 | peg.1691 | -

Genes: peg.2425, peg.326, peg.327, peg.1047, peg.2203, peg.1212, peg.1579, peg.2541, peg.872, peg.1712, peg.1920, peg.1601, peg.328, peg.944, peg.1691